Pathway: Cationic antimicrobial peptide (CAMP) resistance - Salmonella enterica subsp. enterica serovar Typhimurium LT2
KEGG pathway stm01503
Organism: Salmonella enterica subsp. enterica serovar Typhimurium LT2 (Prokaryotes > Bacteria > Enterobacteria > Salmonella)
Genes are placed on KEGG's reference pathway by orthology. The organism may not use every step.
Class: Human Diseases > Drug resistance: antimicrobial

## Interactions and regulation (reference wiring, genes placed by orthology)
* C18G peptide activates phoQ.
* phoQ activates phoP.
* phoP induces expression of pagP, yfbE, pmrF, yfbG, STM2300 [arnD], pqaB, STM2302 [arnE], STM2303 [arnF] and pmrD.
* pmrD activates basR.
* basR induces expression of yfbE, pmrF, yfbG, STM2300 [arnD], pqaB, STM2302 [arnE], STM2303 [arnF] and yjdB.
* basS activates basR.
* C18G peptide inhibits pgtE.
* sapA binds sapB.
* cpxA activates cpxR.
* cpxR induces expression of amiA/amiB/amiC, ycfS, htrA, dsbA, ppiA and marA.
* marA induces expression of acrA, acrB and tolC.
* sapD binds sapB.
* sapF binds sapC.
* acrA binds acrB.
* The complex of acrA + acrB binds tolC.
* lpxA activates KDO2-lipid A.

## Genes
* phoQ (STM1230): sensor protein PhoQ [K07637; EC 2.7.13.3]
* phoP (STM1231): response regulator in two-component regulatory system with PhoQ [K07660]
* yhjW (STM3635): lipid [K12975; EC 2.7.8.42]
* pagP (STM0628): PhoPQ-activated gene [K12973; EC 2.3.1.251]
* yfbE (STM2297): putative DegT/DnrJ/EryC1/StrS family [K07806; EC 2.6.1.87]
* pmrF (STM2298): undecaprenyl-phosphate 4-deoxy-4-formamido-L-arabinose transferase [K10012; EC 2.4.2.53]
* yfbG (STM2299): bifunctional UDP-glucuronic acid oxidase/UDP-4-amino-4-deoxy-L-arabinose formyltransferase [K10011; EC 2.1.2.13, 1.1.1.305]
* STM2300: 4-deoxy-4-formamido-L-arabinose-phosphoundecaprenol deformylase [K13014; EC 3.5.1.-]
* pqaB (STM2301): 4-amino-4-deoxy-L-arabinose lipid [K07264; EC 2.4.2.43]
* STM2302: 4-amino-4-deoxy-L-arabinose-phospho-UDP flippase [K12962]
* STM2303: 4-amino-4-deoxy-L-arabinose-phospho-UDP flippase [K12963]
* pmrD (STM2304): signal transduction protein PmrD [K19238]
* basS (STM4291): sensory kinase in two-component regulatory system with BasR [K07643; EC 2.7.13.3]
* basR (STM4292): two-component system response regulator BasR [K07771]
* yjdB (STM4293): phosphoethanolamine transferase EptA [K03760; EC 2.7.8.43]
* sapA (STM1692): peptide ABC transporter substrate-binding protein SapA [K19226]
* sapB (STM1693): antimicrobial peptide ABC transporter permease SapB [K19227]
* sapC (STM1694): antimicrobial peptide ABC transporter permease SapC [K19228]
* sapD (STM1695): peptide ABC transporter ATP-binding protein [K19229]
* sapF (STM1696): peptide ABC transporter ATP-binding protein [K19230]
* pgtE (STM2395): hypothetical protein [K08477; EC 3.4.21.-]
* cpxA (STM4058): two-component system sensor histidine kinase CpxA [K07640; EC 2.7.13.3]
* cpxR (STM4059): DNA-binding response regulator [K07662]
* amiA (STM2450): N-acetylmuramoyl-l-alanine amidase I [K01448; EC 3.5.1.28]
* amiB (STM4358): N-acetylmuramoyl-L-alanine amidase AmiB [K01448; EC 3.5.1.28]
* amiC (STM2991): N-acetylmuramoyl-L-alanine amidase [K01448; EC 3.5.1.28]
* ycfS (STM1215): L,D-transpeptidase [K19236]
* htrA (STM0209): serine endoprotease [K04771; EC 3.4.21.107]
* dsbA (STM3997): protein disulfide oxidoreductase DsbA [K03673; EC 1.8.4.15]
* ppiA (STM3472): peptidylprolyl isomerase [K03767; EC 5.2.1.8]
* marA (STM1519): AraC/XylS family transcriptional activator of defense systems [K13632]
* acrA (STM0476): efflux transporter periplasmic adaptor subunit [K03585]
* acrB (STM0475): aminoglycoside/multidrug transporter permease [K18138]
* tolC (STM3186): outer membrane channel [K12340]
* lpxA (STM0228): acyl-[acyl-carrier-protein]--UDP-N-acetylglucosamine O-acyltransferase [K00677; EC 2.3.1.129]
